One subsystem of AGORA2 Helicobacter pylori GAM260BSi, a genome-scale metabolic model of Helicobacter pylori GAM260BSi, version 2.01: 3 reactions and 3 genes.
Reactions are grouped by the subsystem they have in other AGORA2 strains.

reaction | equation | compartment | EC | gene rule | PMID
CMP-N-acetylneuraminate:alpha-N-acetylneuraminyl-2,3-beta-D-galactoside alpha-2,8-N-acetylneuraminyltransferase | CMP-N-acetyl-beta-neuraminate(2-) + alpha-N-acetylneuraminosyl-(2->3)-beta-D-galactosyl-(1->4)-beta-D-glucosylceramide(1-) ⇌ CMP + GD3 + H+ | cytoplasm | - | HMPREF1418_RS07500 | -
CMP-N-acetylneuraminate:alpha-N-acetylneuraminyl-2,3-beta-D-galactoside alpha-2,8-N-acetylneuraminyltransferase | alpha-N-Acetylneuraminyl-2,3-beta-D-galactosyl-R + CMP-N-acetyl-beta-neuraminate(2-) ⇌ alpha-N-Acetylneuraminyl-2,8-alpha-N-acetylneuraminyl-2,3-beta-D- galactosyl-R + CMP + H+ | cytoplasm | - | HMPREF1418_RS07500 | -
UDP-alpha-D-galactose:D-galactosyl-(1->4)-beta-D-glucosyl-R 3-beta-galactosyltransferase | D-Galactosyl-1,4-beta-D-glucosyl-R + UDP-D-galactose(2-) ⇌ D-Galactosyl-1,3-beta-D-galactosyl-1,4-beta-D-glucosyl-R + H+ + UDP | cytoplasm | - | WP_001955229.1 or HMPREF1418_RS09315 | -

Genes: HMPREF1418_RS07500, WP_001955229.1, HMPREF1418_RS09315

Subsystem: N-glycan degradation